SRR9205586.asm1 (Gibbons-Lab/2021_microbiome_course_data): Vitamins and Cofactor Biosynthesis
Organism: an organism or community that the file does not name
5 reactions and 3 genes.
The model file names no subsystems; reactions are grouped by the subsystem or pathway that their identifiers have in BiGG, VMH, KEGG or MetaCyc, so a group may be only a fragment of its pathway.

- 4-Amino-5-hydroxymethyl-2-methylpyrimidine + CTP => 4-Amino-2-methyl-5-phosphomethylpyrimidine + CDP + H+ in the cytosol. Hydroxymethylpyrimidine kinase (CTP), encoded by k141_0_147.
- 4-Amino-5-hydroxymethyl-2-methylpyrimidine + UTP => 4-Amino-2-methyl-5-phosphomethylpyrimidine + H+ + UDP in the cytosol. Hydroxymethylpyrimidine kinase (UTP), encoded by k141_0_147.
- 4-Amino-5-hydroxymethyl-2-methylpyrimidine + GTP => 4-Amino-2-methyl-5-phosphomethylpyrimidine + GDP + H+ in the cytosol. Hydroxymethylpyrimidine kinase (GTP), encoded by k141_0_147.
- Flavin adenine dinucleotide reduced + H+ + 5,10-Methylenetetrahydrofolate => 5-Methyltetrahydrofolate + Flavin adenine dinucleotide oxidized in the cytosol. 5,10-methylenetetrahydrofolate reductase (FADH2) (EC 1.7.99.5), encoded by k141_61_5.
- D-4'-Phosphopantothenate + CTP + L-Cysteine => N-((R)-4-Phosphopantothenoyl)-L-cysteine + CDP + H+ + Phosphate in the cytosol. Phosphopantothenate-cysteine ligase (EC 6.3.2.5), encoded by k141_45_6.